2-Acyl-sn-glycero-3-phosphoglycerol (N-C14:0) metabolism (SMP0699124)

Organism: Yersinia frederiksenii
Category: Metabolite Pathway / Metabolic
Propagated by homology from SMP0653532

Description
The metabolism of 1-Acyl-sn-glycero-3-phosphoethanolamine compounds represents a tightly coordinated sequence of biosynthetic and degradative processes that connect lipid metabolism with central carbon pathways such as glycolysis. The pathway typically begins with the formation of glycerol 3-phosphate, generated through the NADPH-dependent reduction of dihydroxyacetone phosphate (DHAP) by glycerol-3-phosphate dehydrogenase, linking the lipid pathway to glycolytic intermediates. This glycerol 3-phosphate then serves as a foundational scaffold for phospholipid biosynthesis. In the first acylation step, glycerol-3-phosphate acyltransferase transfers an acyl group from a corresponding acyl-CoA (such as lauroyl-, myristoyl-, or palmitoyl-CoA) to the sn-1 position, producing a lysophosphatidic acid (LysoPA) species. A second acyl chain, typically unsaturated, is added at the sn-2 position by 1-acylglycerol-3-phosphate O-acyltransferase, forming a fully acylated phosphatidic acid (PA). This PA is then activated by CDP-diglyceride synthetase using cytidine triphosphate (CTP) to yield CDP-diacylglycerol (CDP-DG), a key intermediate in the biosynthesis of phospholipids. Through the action of phosphatidylserine synthase, L-serine is incorporated to form phosphatidylserine (PS), which is subsequently decarboxylated by phosphatidylserine decarboxylase to produce phosphatidylethanolamine (PE). This PE can then undergo N-acylation of its ethanolamine headgroup, catalyzed by phospholipase A1, which transfers an additional acyl group (often saturated) from an acyl-CoA to form 1-Acyl-sn-glycero-3-phosphoethanolamine (N-acyl-PE). At this point, the N-acyl-PE molecule may function as a membrane-associated signaling or structural lipid. However, it can also be routed back into central metabolism. Glycerophosphoryl diester phosphodiesterase hydrolyzes the compound to yield 1-acyl-sn-glycerol 3-phosphate, ethanolamine, and a proton. The liberated ethanolamine is further catabolized by ethanolamine ammonia-lyase, which converts it into acetaldehyde and ammonia. Acetaldehyde is then oxidized by acetaldehyde dehydrogenase in the presence of NAD⁺ and Coenzyme A to form acetyl-CoA, a core metabolic intermediate that feeds directly into the TCA cycle or glycolysis via the acetyl-CoA.